De Novo Triacylglycerol Biosynthesis TG(i-22:0/i-18:0/i-12:0) (SMP0042293, PW043197)

Organism: Homo sapiens
Category: Metabolic

Reactions
1. NADH + Dihydroxyacetone phosphate + Hydrogen Ion => NAD + Glycerol 3-phosphate; catalysed by Glycerol-3-phosphate dehydrogenase [NAD(+)], cytoplasmic (GPD1)
2. Isodocosanoyl-CoA + Glycerol 3-phosphate => Coenzyme A + LPA(i-22:0/0:0); catalysed by Glycerol-3-phosphate acyltransferase 1, mitochondrial (GPAM)
3. LPA(i-22:0/0:0) + Isooctadecanoyl-CoA => Coenzyme A + PA(i-22:0/i-18:0); catalysed by 1-acyl-sn-glycerol-3-phosphate acyltransferase alpha (AGPAT1)
4. PA(i-22:0/i-18:0) + Water => DG(i-22:0/i-18:0/0:0) + Phosphate; catalysed by Phosphatidate phosphatase LPIN1 (LPIN1)
5. Isododecanoyl-CoA + DG(i-22:0/i-18:0/0:0) => Coenzyme A + TG(i-22:0/i-18:0/i-12:0); catalysed by Diacylglycerol O-acyltransferase 1 (DGAT1)

Linked pathways
Glycolysis via Dihydroxyacetone phosphate

Proteins
Glycerol-3-phosphate acyltransferase 1, mitochondrial (GPAM, Q9HCL2); Glycerol-3-phosphate dehydrogenase [NAD(+)], cytoplasmic (GPD1, P21695); 1-acyl-sn-glycerol-3-phosphate acyltransferase alpha (AGPAT1, Q99943); Diacylglycerol O-acyltransferase 1 (DGAT1, O75907); Phosphatidate phosphatase LPIN1 (LPIN1, Q14693)

Metabolites
Coenzyme A; DG(i-22:0/i-18:0/0:0); Dihydroxyacetone phosphate; Glycerol 3-phosphate; Hydrogen Ion; Isodocosanoyl-CoA; Isododecanoyl-CoA; Isooctadecanoyl-CoA; LPA(i-22:0/0:0); NAD; NADH; PA(i-22:0/i-18:0); Phosphate; TG(i-22:0/i-18:0/i-12:0); Water

Summary
A triglyceride (TG, triacylglycerol, TAG, or triacylglyceride) is an ester derived from glycerol and three fatty acids. Triglycerides are the main constituents of body fat in humans and other animals, as well as vegetable fat. They are also present in the blood to enable the bidirectional transference of adipose fat and blood glucose from the liver, and are a major component of human skin oils. (Wikipedia) De novo biosynthesis of triglycerides is also known as the phosphatidic acid pathway, and it is mainly associated with the liver and adipose tissue. All membrane-localized enzymes are coloured dark green in the image. First, dihydroxyacetone phosphate (or glycerone phosphate) from glycolysis is used by the cytosolic enzyme glycerol-3-phosphate dehydrogenase [NAD(+)] to synthesize sn-glycerol 3-phosphate. Second, the mitochondrial outer membrane enzyme glycerol-3-phosphate acyltransferase esterifies an acyl-group to the sn-1 position of sn-glycerol 3-phosphate to form 1-acyl-sn-glycerol 3-phosphate (lysophosphatidic acid or LPA). The next three steps are localized to the endoplasmic reticulum membrane. The enzyme 1-acyl-sn-glycerol-3-phosphate acyltransferase converts LPA into phosphatidic acid (1,2-diacyl-sn-glycerol 3-phosphate) by esterifying an acyl-group to the sn-2 position of the glycerol backbone. Next, magnesium-dependent phosphatidate phosphatase catalyzes the conversion of phosphatidic acid into diacylglycerol. Last, the enzyme diacylglycerol O-acyltransferase synthesizes triacylglycerol from diacylglycerol and a fatty acyl-CoA.

References
PMID 18238778, PMID 21873652, PMID 16214399, PMID 8944226, PMID 24549054, PMID 7772607, PMID 14702039, PMID 17974005